AGORA 1.03 Brevibacterium casei S18: Oxidative phosphorylation
Organism: Brevibacterium casei S18
5 reactions and 7 genes.

1. Cytochrome Cbb3 oxidase (Ubiquinol) (CCOuq)
   4 H+ [cytosol] + 0.5 O2 [cytosol] + Ubiquinol-8 [cytosol] => H2O [cytosol] + 4 H+ [extracellular space] + Ubiquinone-8 [cytosol]
   Genes: 1229781.4.peg.624 and 1229781.4.peg.625 and 1229781.4.peg.630

2. cytochrome-c oxidase (2 protons) (CYO1b)
   2 Ferrocytochrome C + 2 H+ + 0.5 O2 => 2 Ferricytochrome c + H2O  (cytosol)
   Genes: g.25726.CDS.415 or g.25726.CDS.578 or g.25726.CDS.420

3. cytochrome-c oxidase (H+/e- = 2) (CYOO3), EC 1.9.3.1
   2 Ferrocytochrome C [cytosol] + 6 H+ [cytosol] + 0.5 O2 [cytosol] => 2 Ferricytochrome c [cytosol] + H2O [cytosol] + 4 H+ [extracellular space]
   Genes: g.25726.CDS.415 and g.25726.CDS.578 and unknown gene and g.25726.CDS.420

4. Cytochrome oxidase, proton pump (Menaquinol) (CYOmq)
   4 H+ [cytosol] + Menaquinol 8 [cytosol] + 0.5 O2 [cytosol] => H2O [cytosol] + 4 H+ [extracellular space] + Menaquinone 8 [cytosol]
   Genes: 1229781.4.peg.624 and 1229781.4.peg.625 and 1229781.4.peg.630

5. Inorganic Diphosphatase (PPA), EC 3.6.1.1
   H2O + Diphosphate => H+ + 2 phosphate  (cytosol)
   Genes: g.25726.CDS.3153

Genes: 1229781.4.peg.624, 1229781.4.peg.625, 1229781.4.peg.630, g.25726.CDS.415, g.25726.CDS.578, g.25726.CDS.420, g.25726.CDS.3153